EMBL GEMs Bacteroides propionicifaciens DSM 19291 JCM 14649: Exchange and demand reactions
Organism: Bacteroides propionicifaciens DSM 19291 JCM 14649
128 reactions.

Boundary reactions, extracellular space, both ways: D-Glucose; H2O; 2',3'-Cyclic AMP; 2',3'-Cyclic CMP; 2',3'-Cyclic GMP; 2',3'-Cyclic UMP; Meso-2,6-Diaminoheptanedioate; H+; L-Leucine; 3 Hydroxyphenylacetic acid; 3-Oxoadipate; L-Alanine; Chloride; L-Arabinose; Alpha-L-Arabinan (3 subunits); 4-Aminobutanoate; Acetaldehyde; Choline; Phosphate; Adenosine; Inosine; Ammonium; Adenine; L-Malate; D-Alanyl-D-alanine; L-Asparagine; D-Alanine; L-Glutamine; Glycine; L-Arginine; Allantoin; Cys-Gly; Maltose; Maltotriose; Starch n=1200 repeat units (300 repeat units amylose, 900 repeat units amylopectin, corresponds to potatoe starch); Amylose (n=300 repeat units, alpha-1,4-glc); D Arabinose; Arsenite; Arsenate; Potassium; L-Proline; Cellobiose; Butanesulfonate; Calcium; Magnesium; Mn2+; Co2+; Zinc; Formate; CO2; Coenzyme A; Core oligosaccharide lipid A diphosphate; Cu2+; Cu+; O2; L-Glutamate; Cytidine; Deoxyadenosine; Deoxyinosine; Deoxycytidine; Deoxyguanosine; Dihydroxyacetone; D-Lactate; D-Serine; Deoxyuridine; Phosphoethanolamine KDO(2)-lipid (A); D-Galacturonate; Ethanolamine; Fe2+; D-Fructose; D-Galactose; Galactitol; D-Glucosamine 6-phosphate; Reduced glutathione; Beta-1,3/1,4-glucan (Barley, n=6, Glc beta1->3,4 Glc); Beta-1,3/1,4-glucan (Barley, n=4, Glc beta1->3,4 Glc); Glycine betaine; Glycolate; Glycogen (n=1500 repeat units) (glc alpha 1,4/6 glc); Glycerol; Guanosine; Oxidized glutathione; Hydrogen peroxide; Guanine; Hydrogen sulfide; Protoheme; L-Homoserine; 4-Hydroxyphenylacetate; Hypoxanthine; L-Isoleucine; Indole; Myo-Inositol; KDO(2)-lipid IV(A); Alpha L Arabinan; Lactose; L-Lactate; Laminaribiose; Laminarin (n=30 repeat units, beta -1,3 glc); Maltoheptaose; Melibiose; Undecaprenyl diphosphate; Nitrous oxide; Nitrate; Nitric oxide; Uridine; (O16 antigen)x4 core oligosaccharide lipid A; L-Prolinylglycine; Pullulan (n=1200 repeat units, alpha-1,4 and alph-1,6 bounds); Sulfate; L-Tryptophan; L-Valine; Raffinose; Spermidine; Sulfur; Sucrose; D-tartrate; Thiamin; Thymidine; Thymine; Undecaprenyl phosphate; Uracil; Xanthosine; Xylotriose; Xylobiose; L-Xylulose.
Boundary reactions, cytosol, leaves the system: 5'-deoxyribose; Lipoate (protein bound); Siroheme.